Pentose phosphate pathway in Winmispira thermophila DSM 6578
Subsystem of KBase model GCF_000184345.1, a genome-scale metabolic model of Winmispira thermophila DSM 6578. It holds 13 reactions and 12 genes.
The model file names no subsystems; reactions are grouped by the subsystem or pathway that their identifiers have in BiGG, VMH, KEGG or MetaCyc, so a group may be only a fragment of its pathway.

reaction | equation | compartment | EC | gene rule | PMID
ATP:D-ribose 5-phosphotransferase | ATP + D-Ribose <-> ADP + H+ + ribose-5-phosphate | cytosol | 2.7.1.15 | SPITH_RS02060 | -
D-ribose-5-phosphate aldose-ketose-isomerase | ribose-5-phosphate <-> D-Ribulose5-phosphate | cytosol | 5.3.1.6 | SPITH_RS08805 | -
D-Ribulose-5-phosphate 3-epimerase | D-Ribulose5-phosphate <-> D-Xylulose5-phosphate | cytosol | 5.1.3.1 | SPITH_RS08800 | -
Sedoheptulose-7-phosphate:D-glyceraldehyde-3-phosphate glycolaldehyde transferase | Glyceraldehyde3-phosphate + Sedoheptulose7-phosphate <-> ribose-5-phosphate + D-Xylulose5-phosphate | cytosol | 2.2.1.1 | SPITH_RS00605 | -
ATP:D-ribose-5-phosphate diphosphotransferase | ATP + ribose-5-phosphate <-> AMP + H+ + PRPP | cytosol | 2.7.6.1 | SPITH_RS04210 | -
ATP:2-dehydro-3-deoxy-D-gluconate 6-phosphotransferase | ATP + 2-keto-3-deoxygluconate <-> ADP + H+ + 2-Keto-3-deoxy-6-phosphogluconate | cytosol | 2.7.1.178, 2.7.1.45 | SPITH_RS02010 | -
2-dehydro-3-deoxy-D-gluconate-6-phosphate D-glyceraldehyde-3-phosphate-lyase | 2-Keto-3-deoxy-6-phosphogluconate <-> Pyruvate + Glyceraldehyde3-phosphate | cytosol | 4.1.2.-, 4.1.2.14 | SPITH_RS02015 | -
2-deoxy-D-ribose-5-phosphate acetaldehyde-lyase (D-glyceraldehyde-3-phosphate-forming) | deoxyribose-5-phosphate <-> Acetaldehyde + Glyceraldehyde3-phosphate | cytosol | 4.1.2.4 | SPITH_RS09425 | -
beta-D-Glucose-6-phosphate:NADP+ 1-oxoreductase | NADP + beta-D-Glucose 6-phosphate <-> NADPH + H+ + 6-phospho-D-glucono-1-5-lactone | cytosol | 1.1.1.49 | SPITH_RS10435 | -
6-Phospho-D-glucono-1,5-lactone lactonohydrolase | H2O + 6-phospho-D-glucono-1-5-lactone -> H+ + 6-Phospho-D-gluconate | cytosol | 3.1.1.31 | SPITH_RS05390 and SPITH_RS02545 | -
6-Phospho-D-gluconate:NADP+ 2-oxidoreductase (decarboxylating) | NADP + 6-Phospho-D-gluconate -> NADPH + CO2 + D-Ribulose5-phosphate | cytosol | 1.1.1.351, 1.1.1.44 | SPITH_RS01910 | -
2-Deoxy-D-ribose 1-phosphate 1,5-phosphomutase | deoxyribose-1-phosphate -> deoxyribose-5-phosphate | cytosol | 5.4.2.7 | - | -
Deoxyribokinase | ADP + H+ + deoxyribose-5-phosphate <-> ATP + Thyminose | cytosol | 2.7.1.15 | SPITH_RS02060 | -